Pantothenate and CoA biosynthesis in an organism or community that the file does not name
Subsystem of B. uniformis H1 (complicatedZ/CGP), a genome-scale metabolic model of an organism or community that the file does not name. It holds 12 reactions and 9 genes.
The model file names no subsystems; reactions are grouped by the subsystem or pathway that their identifiers have in BiGG, VMH, KEGG or MetaCyc, so a group may be only a fragment of its pathway.

1. 2,3-Dihydroxy-3-methylbutanoate hydro-lyase, EC 4.2.1.9
   2,3-Dihydroxy-isovalerate => H2O + 3-Methyl-2-oxobutanoate  (cytosol)
   Genes: FBJFAGJM_02496

2. 5,10-Methylenetetrahydrofolate:3-methyl-2-oxobutanoate hydroxymethyltransferase, EC 2.1.2.11
   H2O + 3-Methyl-2-oxobutanoate + 5-10-Methylenetetrahydrofolate <=> Tetrahydrofolate + 2-Dehydropantoate  (cytosol)
   Genes: FBJFAGJM_01833

3. (R)-Pantoate:NADP+ 2-oxidoreductase, EC 1.1.1.169
   NADP + Pantoate <=> NADPH + H+ + 2-Dehydropantoate  (cytosol)
   Genes: FBJFAGJM_03281

4. [Acyl-carrier-protein] 4'-pantetheine-phosphohydrolase, EC 3.1.4.14
   H2O + ACP => 2 H+ + Phosphopantetheine + apo-ACP  (cytosol)
   Genes: FBJFAGJM_01142

5. ATP:pantetheine-4'-phosphate adenylyltransferase, EC 2.7.7.3
   ATP + Phosphopantetheine => PPi + Dephospho-CoA  (cytosol)
   Genes: FBJFAGJM_03664

6. ATP:dephospho-CoA 3'-phosphotransferase, EC 2.7.1.24
   ATP + Dephospho-CoA => ADP + CoA + H+  (cytosol)
   Genes: FBJFAGJM_02272

7. ATP:pantothenate 4'-phosphotransferase, EC 2.7.1.33
   ATP + PAN => ADP + H+ + 4-phosphopantothenate  (cytosol)
   Genes: FBJFAGJM_02348 or FBJFAGJM_02374

8. (R)-4'-Phosphopantothenate:L-cysteine ligase, EC 6.3.2.5
   CTP + L-Cysteine + 4-phosphopantothenate => PPi + CMP + 2 H+ + (R)-4'-Phosphopantothenoyl-L-cysteine  (cytosol)
   Genes: FBJFAGJM_02087

9. N-[(R)-4'-Phosphopantothenoyl]-L-cysteine carboxy-lyase, EC 4.1.1.36
   H+ + (R)-4'-Phosphopantothenoyl-L-cysteine => CO2 + Phosphopantetheine  (cytosol)
   Genes: FBJFAGJM_02087

10. (R)-4'-Phosphopantothenate:L-cysteine ligase, EC 6.3.2.5, 6.3.2.51
   ATP + L-Cysteine + 4-phosphopantothenate => PPi + AMP + 2 H+ + (R)-4'-Phosphopantothenoyl-L-cysteine  (cytosol)
   Genes: FBJFAGJM_02087

11. ATP:pantothenate 4'-phosphotransferase, EC 2.7.1.33
   ATP + N-Pantothenoylcysteine => ADP + H+ + (R)-4'-Phosphopantothenoyl-L-cysteine  (cytosol)
   Genes: FBJFAGJM_02348

12. ATP:pantothenate 4'-phosphotransferase, EC 2.7.1.33, 2.7.1.34
   ATP + Pantetheine => ADP + H+ + Phosphopantetheine  (cytosol)
   Genes: FBJFAGJM_02348 or FBJFAGJM_02374

Genes: FBJFAGJM_02087, FBJFAGJM_02496, FBJFAGJM_02272, FBJFAGJM_03664, FBJFAGJM_01142, FBJFAGJM_02348, FBJFAGJM_02374, FBJFAGJM_03281, FBJFAGJM_01833